One subsystem of 17485 (SBRG/Pseudomonas_putida_GEMs), a genome-scale metabolic model of an organism or community that the file does not name: 6 reactions and 4 genes.
The model file names no subsystems; reactions are grouped by the subsystem or pathway that their identifiers have in BiGG, VMH, KEGG or MetaCyc, so a group may be only a fragment of its pathway.

reaction | equation | compartment | EC | gene rule | PMID
Peptide pqqA ligase glutamate tyrosine ligase | Peptide pqqA from Pseudomonas putida MWTKPAYTDLRIGFEVTMYFANR => 2 H+ + Peptide pqqA from pseudomonas cycled | cytosol | - | pqqA [PP_0380] and PP_0376 | -
PqqF endopeptidase | 4 H2O + Peptide pqqA from pseudomonas cycled => 2 amino 4 5 2 amino 2 carboxylatoethyl 2 hydroxyphenylpentanedioate + Tripeptide derivated from pqq biosynthesis | cytosol | - | PP_0381 | -
Pyrroloquinolone quinone biosynthesis 3pqq | 2 amino 4 5 2 amino 2 carboxylatoethyl 2 hydroxyphenylpentanedioate <=> 2 amino 4 3 2 amino 2 carboxylatoethyl 6 oxocyclohexa 1 4 dien 1 ylpentanedioate | cytosol | - | - | -
pyrroloquinoline quinone biosynthesis 2pqq | 2 amino 4 3 2 amino 2 carboxylatoethyl 6 oxocyclohexa 1 4 dien 1 ylpentanedioate <=> 6 2 amino 2 carboxylatoethyl 1 2 3 4 tetrahydroquinoline 2 4 dicarboxylate + H2O | cytosol | - | - | -
pyrroloquinoline quinone biosynthesis 1pqq | 6 2 amino 2 carboxylatoethyl 1 2 3 4 tetrahydroquinoline 2 4 dicarboxylate + O2 <=> 6 2 amino 2 carboxylatoethyl 7 hydroxy 8 oxo 1 2 3 4 7 8 hexahydroquinoline 2 4 dicarboxylate | cytosol | - | - | -
pyrroloquinoline quinone synthase | 6 2 amino 2 carboxylatoethyl 7 hydroxy 8 oxo 1 2 3 4 7 8 hexahydroquinoline 2 4 dicarboxylate + 3 O2 <=> 2 Hydrogen peroxide + 2 H2O + Reduced pyrroloquinoline-quinone | cytosol | - | PP_0378 | -

Genes: pqqA, PP_0376, PP_0381, PP_0378

Subsystem: Cofactor and Prosthetic Group Biosynthesis,  Pyrroloquinoline quinone biosynthesis